Nucleotide metabolism - Streptococcus parasanguinis FW213
KEGG pathway scf01232
Organism: Streptococcus parasanguinis FW213 (Prokaryotes > Bacteria > Bacilli > Streptococcus)
Derived from the reference map by orthology, which does not show that the pathway is active here.
Class: Pathway map

Guanine ribonucleotide biosynthesis, IMP => GDP,GTP (module M00050, partly present)
1) IMP => Xanthosine 5'-phosphate. IMP + NAD+ + H2O <=> Xanthosine 5'-phosphate + NADH + H+ (R01130, EC 1.1.1.205). Catalysed by IMP dehydrogenase: guaB (Spaf_2101).
2) Xanthosine 5'-phosphate => GMP. ATP + Xanthosine 5'-phosphate + Ammonia <=> AMP + Diphosphate + GMP (R01230, EC 6.3.5.2). Catalysed by GMP synthase (glutamine-hydrolysing): guaA (Spaf_0944), guaA2 (Spaf_1039). Alternatively: ATP + Xanthosine 5'-phosphate + L-Glutamine + H2O <=> AMP + Diphosphate + GMP + L-Glutamate (R01231, EC 6.3.5.2). Catalysed by GMP synthase (glutamine-hydrolysing): guaA, guaA2.
3) GMP <=> GDP. ATP + GMP <=> ADP + GDP (R00332, EC 2.7.4.8). Catalysed by guanylate kinase: Spaf_0223.
4) GDP <=> GTP. Reaction R00330. No gene is listed for this step.

Deoxyribonucleotide biosynthesis, ADP/GDP/CDP/UDP => dATP/dGTP/dCTP/dUTP (module M00053, partly present)
1) ADP => dADP. dADP + Thioredoxin disulfide + H2O <=> Thioredoxin + ADP (R02017, EC 1.17.4.1). Catalysed by ribonucleoside-diphosphate reductase alpha chain: nrdA (Spaf_0731); ribonucleoside-diphosphate reductase beta chain: nrdB (Spaf_0730).
2) dADP <=> dATP. Reaction R01137. No gene is listed for this step.
3) New starting compound: GDP => dGDP. dGDP + Thioredoxin disulfide + H2O <=> GDP + Thioredoxin (R02019, EC 1.17.4.1). Catalysed by ribonucleoside-diphosphate reductase alpha chain: nrdA; ribonucleoside-diphosphate reductase beta chain: nrdB.
4) dGDP <=> dGTP. Reaction R01857. No gene is listed for this step.
5) New starting compound: CDP => dCDP. dCDP + Thioredoxin disulfide + H2O <=> Thioredoxin + CDP (R02024, EC 1.17.4.1). Catalysed by ribonucleoside-diphosphate reductase alpha chain: nrdA; ribonucleoside-diphosphate reductase beta chain: nrdB.
6) dCDP <=> dCTP. Reaction R02326. No gene is listed for this step.
7) New starting compound: UDP <=> dUDP. dUDP + Thioredoxin disulfide + H2O <=> Thioredoxin + UDP (R02018, EC 1.17.4.1). Catalysed by ribonucleoside-diphosphate reductase alpha chain: nrdA; ribonucleoside-diphosphate reductase beta chain: nrdB.
8) dUDP <=> dUTP. Reaction R02331. No gene is listed for this step.

Pyrimidine deoxyribonucleotide biosynthesis, UDP => dTTP (module M00938, partly present)
1) UDP <=> dUDP. Reaction R02018 (nrdA, nrdB), as in step 7 of module M00053.
2) dUDP <=> dUTP. Reaction R02331. No gene is listed for this step.
3) dUTP => dUMP. dUTP + H2O <=> dUMP + Diphosphate (R02100, EC 3.6.1.23). Catalysed by dUTP diphosphatase: Spaf_1947.
4) dUMP => dTMP. dUMP + 5,10-Methylenetetrahydrofolate <=> Dihydrofolate + dTMP (R02101, EC 2.1.1.45). Catalysed by thymidylate synthase: thyA (Spaf_1148).
5) dTMP => dTDP. ATP + dTMP <=> ADP + dTDP (R02094, EC 2.7.4.9). Catalysed by dTMP kinase: Spaf_1536.
6) dTDP <=> dTTP. Reaction R02093. No gene is listed for this step.

Adenine ribonucleotide degradation, AMP => Urate (module M00958, partly present)
1) AMP => IMP. Reaction R00181. No gene is listed for this step.
2) IMP => Inosine. IMP + H2O <=> Inosine + Orthophosphate (R01126, EC 3.1.3.5). Catalysed by 5'-nucleotidase: Spaf_1712.
3) From the substrate of step 1: AMP => Adenosine. AMP + H2O <=> Adenosine + Orthophosphate (R00183, EC 3.1.3.5). Catalysed by 5'-nucleotidase: Spaf_1712.
4) Adenosine => Inosine. Adenosine + H2O <=> Inosine + Ammonia (R01560, EC 3.5.4.4). Catalysed by adenosine deaminase: Spaf_1358.
5) Inosine <=> Hypoxanthine. Inosine + Orthophosphate <=> Hypoxanthine + alpha-D-Ribose 1-phosphate (R01863, EC 2.4.2.1). Catalysed by purine-nucleoside phosphorylase: punA (Spaf_0942); purine-nucleoside phosphorylase: deoD (Spaf_0945).
6) Hypoxanthine => Xanthine. Reaction R01768 or R01769. No gene is listed for this step.
7) Xanthine => Urate. Reaction R02103 or R02107. No gene is listed for this step.

Adenine ribonucleotide biosynthesis, IMP => ADP,ATP (module M00049, partly present)
1) IMP => N6-(1,2-Dicarboxyethyl)-AMP. GTP + IMP + L-Aspartate <=> GDP + Orthophosphate + N6-(1,2-Dicarboxyethyl)-AMP (R01135, EC 6.3.4.4). Catalysed by adenylosuccinate synthase: purA (Spaf_1973).
2) N6-(1,2-Dicarboxyethyl)-AMP => AMP. N6-(1,2-Dicarboxyethyl)-AMP <=> Fumarate + AMP (R01083, EC 4.3.2.2). Catalysed by adenylosuccinate lyase: purB (Spaf_0043).
3) AMP <=> ADP. ATP + AMP <=> 2 ADP (R00127, EC 2.7.4.3). Catalysed by adenylate kinase: Spaf_0141.
4) ADP <=> ATP. Reaction R00331. No gene is listed for this step.

Pyrimidine ribonucleotide biosynthesis, UMP => UDP/UTP,CDP/CTP (module M00052, partly present)
1) UMP <=> UDP. ATP + UMP <=> ADP + UDP (R00158, EC 2.7.4.22). Catalysed by uridylate kinase: pyrH (Spaf_1517).
2) UDP <=> UTP. Reaction R00156. No gene is listed for this step.
3) UTP => CTP. ATP + UTP + Ammonia <=> ADP + Orthophosphate + CTP (R00571, EC 6.3.4.2). Catalysed by CTP synthase: pyrG (Spaf_0480). Alternatively: ATP + UTP + L-Glutamine + H2O <=> ADP + Orthophosphate + CTP + L-Glutamate (R00573, EC 6.3.4.2). Catalysed by CTP synthase: pyrG.
4) CTP <=> CDP. Reaction R00570. No gene is listed for this step.

Guanine ribonucleotide degradation, GMP => Urate (module M00959, partly present)
1) GMP => Guanosine. GMP + H2O <=> Guanosine + Orthophosphate (R01227, EC 3.1.3.5). Catalysed by 5'-nucleotidase: Spaf_1712.
2) Guanosine <=> Guanine. Guanosine + Orthophosphate <=> Guanine + alpha-D-Ribose 1-phosphate (R02147, EC 2.4.2.1). Catalysed by purine-nucleoside phosphorylase: punA; purine-nucleoside phosphorylase: deoD.
3) Guanine => Xanthine. Reaction R01676. No gene is listed for this step.
4) Xanthine => Urate. Reaction R02103 or R02107. No gene is listed for this step.

Further reactions
* Adenine <=> AMP. AMP + Diphosphate <=> Adenine + 5-Phospho-alpha-D-ribose 1-diphosphate (R00190, EC 2.4.2.7). Catalysed by adenine phosphoribosyltransferase: Spaf_1362.
* Hypoxanthine => IMP. IMP + Diphosphate <=> Hypoxanthine + 5-Phospho-alpha-D-ribose 1-diphosphate (R01132, EC 2.4.2.8). Catalysed by hypoxanthine phosphoribosyltransferase: Spaf_0012.
* GMP => IMP. IMP + Ammonia + NADP+ <=> GMP + NADPH + H+ (R01134, EC 1.7.1.7). Catalysed by GMP reductase: guaC (Spaf_1023).
* dGMP => Deoxyguanosine. dGMP + H2O <=> Deoxyguanosine + Orthophosphate (R01968, EC 3.1.3.5). Catalysed by 5'-nucleotidase: Spaf_1712.
* Deoxyguanosine <=> Guanine. Deoxyguanosine + Orthophosphate <=> Guanine + 2-Deoxy-D-ribose 1-phosphate (R01969, EC 2.4.2.1). Catalysed by purine-nucleoside phosphorylase: punA; purine-nucleoside phosphorylase: deoD.
* Guanine => GMP. GMP + Diphosphate <=> Guanine + 5-Phospho-alpha-D-ribose 1-diphosphate (R01229, EC 2.4.2.22, 2.4.2.8). Catalysed by hypoxanthine phosphoribosyltransferase: Spaf_0012; xanthine phosphoribosyltransferase: Spaf_1024.
* dGMP <=> dGDP. ATP + dGMP <=> ADP + dGDP (R02090, EC 2.7.4.8). Catalysed by guanylate kinase: Spaf_0223.
* Uracil => UMP. UMP + Diphosphate <=> Uracil + 5-Phospho-alpha-D-ribose 1-diphosphate (R00966, EC 2.4.2.9). Catalysed by uracil phosphoribosyltransferase: Spaf_1546; pyrimidine operon attenuation protein / uracil phosphoribosyltransferase: pyrR (Spaf_1180).
* UMP => Uridine. UMP + H2O <=> Uridine + Orthophosphate (R00963, EC 3.1.3.5, 3.1.3.-). Catalysed by 5'-nucleotidase: Spaf_1712; pyrimidine 5'-nucleotidase: Spaf_1168.
* Uridine => UMP. ATP + Uridine <=> ADP + UMP (R00964, EC 2.7.1.48). Catalysed by uridine kinase: Spaf_1343.
* Uridine => UMP. GTP + Uridine <=> GDP + UMP (R00968, EC 2.7.1.48). Catalysed by uridine kinase: Spaf_1343.
* Uridine <=> Uracil. Uridine + Orthophosphate <=> Uracil + alpha-D-Ribose 1-phosphate (R01876, EC 2.4.2.2). Catalysed by pyrimidine-nucleoside phosphorylase: Spaf_1222.
* CMP => Cytidine. CMP + H2O <=> Cytidine + Orthophosphate (R00511, EC 3.1.3.5, 3.1.3.-). Catalysed by 5'-nucleotidase: Spaf_1712; pyrimidine 5'-nucleotidase: Spaf_1168.
* Cytidine => CMP. ATP + Cytidine <=> ADP + CMP (R00513, EC 2.7.1.48). Catalysed by uridine kinase: Spaf_1343.
* CMP <=> CDP. ATP + CMP <=> ADP + CDP (R00512, EC 2.7.4.25). Catalysed by CMP/dCMP kinase: Spaf_0838.
* Cytidine => CMP. GTP + Cytidine <=> GDP + CMP (R00517, EC 2.7.1.48). Catalysed by uridine kinase: Spaf_1343.
* Cytidine => Uridine. Cytidine + H2O <=> Uridine + Ammonia (R01878, EC 3.5.4.5). Catalysed by cytidine deaminase: Spaf_1220.
* Cytidine <=> Cytosine. Cytidine + Orthophosphate <=> Cytosine + alpha-D-Ribose 1-phosphate (R02296, EC 2.4.2.2). Catalysed by pyrimidine-nucleoside phosphorylase: Spaf_1222.
* dCMP => dUMP. dCMP + H2O <=> dUMP + Ammonia (R01663, EC 3.5.4.12). Catalysed by dCMP deaminase: comEB (Spaf_0842).
* dUMP => dUDP. ATP + dUMP <=> ADP + dUDP (R02098, EC 2.7.4.9). Catalysed by dTMP kinase: Spaf_1536.
* dUMP => Deoxyuridine. dUMP + H2O <=> Deoxyuridine + Orthophosphate (R02102, EC 3.1.3.5, 3.1.3.-). Catalysed by 5'-nucleotidase: Spaf_1712; pyrimidine 5'-nucleotidase: Spaf_1168.
* Deoxyuridine => dUMP. ATP + Deoxyuridine <=> ADP + dUMP (R02099, EC 2.7.1.21). Catalysed by thymidine kinase: Spaf_1029.
* dCMP => Deoxycytidine. dCMP + H2O <=> Deoxycytidine + Orthophosphate (R01664, EC 3.1.3.5, 3.1.3.-). Catalysed by 5'-nucleotidase: Spaf_1712; pyrimidine 5'-nucleotidase: Spaf_1168.
* dCMP <=> dCDP. ATP + dCMP <=> ADP + dCDP (R01665, EC 2.7.4.25). Catalysed by CMP/dCMP kinase: Spaf_0838.
* Deoxycytidine => Deoxyuridine. Deoxycytidine + H2O <=> Deoxyuridine + Ammonia (R02485, EC 3.5.4.5). Catalysed by cytidine deaminase: Spaf_1220.
* dTMP => Thymidine. dTMP + H2O <=> Thymidine + Orthophosphate (R01569, EC 3.1.3.5, 3.1.3.-). Catalysed by 5'-nucleotidase: Spaf_1712; pyrimidine 5'-nucleotidase: Spaf_1168.
* Thymidine => dTMP. ATP + Thymidine <=> ADP + dTMP (R01567, EC 2.7.1.21). Catalysed by thymidine kinase: Spaf_1029.
* Thymidine <=> Thymine. Thymidine + Orthophosphate <=> Thymine + 2-Deoxy-D-ribose 1-phosphate (R01570, EC 2.4.2.2). Catalysed by pyrimidine-nucleoside phosphorylase: Spaf_1222.
* Adenosine <=> Adenine. Adenosine + Orthophosphate <=> Adenine + alpha-D-Ribose 1-phosphate (R01561, EC 2.4.2.1). Catalysed by purine-nucleoside phosphorylase: punA; purine-nucleoside phosphorylase: deoD.
* Xanthine => Xanthosine 5'-phosphate. Xanthosine 5'-phosphate + Diphosphate <=> Xanthine + 5-Phospho-alpha-D-ribose 1-diphosphate (R02142, EC 2.4.2.22, 2.4.2.8). Catalysed by hypoxanthine phosphoribosyltransferase: Spaf_0012; xanthine phosphoribosyltransferase: Spaf_1024.
* Xanthosine 5'-phosphate => Xanthosine. Xanthosine 5'-phosphate + H2O <=> Xanthosine + Orthophosphate (R02719, EC 3.1.3.5). Catalysed by 5'-nucleotidase: Spaf_1712.
* Xanthosine <=> Xanthine. Xanthosine + Orthophosphate <=> Xanthine + alpha-D-Ribose 1-phosphate (R02297, EC 2.4.2.1). Catalysed by purine-nucleoside phosphorylase: punA; purine-nucleoside phosphorylase: deoD.
* ATP => dATP. ATP + Formate <=> dATP + CO2 + H2O (R11634, EC 1.1.98.6). Catalysed by ribonucleoside-triphosphate reductase (formate): nrdD (Spaf_2020).
* GTP => dGTP. GTP + Formate <=> dGTP + CO2 + H2O (R11633, EC 1.1.98.6). Catalysed by ribonucleoside-triphosphate reductase (formate): nrdD.
* UTP => dUTP. UTP + Formate <=> dUTP + CO2 + H2O (R11635, EC 1.1.98.6). Catalysed by ribonucleoside-triphosphate reductase (formate): nrdD.
* CTP => dCTP. CTP + Formate <=> dCTP + CO2 + H2O (R11636, EC 1.1.98.6). Catalysed by ribonucleoside-triphosphate reductase (formate): nrdD.
* XTP => Xanthosine 5'-phosphate. XTP + H2O <=> Xanthosine 5'-phosphate + Diphosphate (R02720, EC 3.6.1.66). Catalysed by XTP/dITP diphosphohydrolase: Spaf_1591.
* dITP => 2'-Deoxyinosine 5'-phosphate. dITP + H2O <=> 2'-Deoxyinosine 5'-phosphate + Diphosphate (R03531, EC 3.6.1.66). Catalysed by XTP/dITP diphosphohydrolase: Spaf_1591.
* 2'-Deoxyinosine 5'-phosphate => Deoxyinosine. 2'-Deoxyinosine 5'-phosphate + H2O <=> Deoxyinosine + Orthophosphate (R12958, EC 3.1.3.5). Catalysed by 5'-nucleotidase: Spaf_1712.
* Deoxyinosine <=> Hypoxanthine. Deoxyinosine + Orthophosphate <=> Hypoxanthine + 2-Deoxy-D-ribose 1-phosphate (R02748, EC 2.4.2.1). Catalysed by purine-nucleoside phosphorylase: punA; purine-nucleoside phosphorylase: deoD.
* dAMP <=> dADP. ATP + dAMP <=> ADP + dADP (R01547, EC 2.7.4.3). Catalysed by adenylate kinase: Spaf_0141.
* dAMP => Deoxyadenosine. dAMP + H2O <=> Deoxyadenosine + Orthophosphate (R02088, EC 3.1.3.5). Catalysed by 5'-nucleotidase: Spaf_1712.
* Deoxyadenosine => Deoxyinosine. Deoxyadenosine + H2O <=> Deoxyinosine + Ammonia (R02556, EC 3.5.4.4). Catalysed by adenosine deaminase: Spaf_1358.
* Deoxyadenosine <=> Adenine. Deoxyadenosine + Orthophosphate <=> Adenine + 2-Deoxy-D-ribose 1-phosphate (R02557, EC 2.4.2.1). Catalysed by purine-nucleoside phosphorylase: punA; purine-nucleoside phosphorylase: deoD.
